Bacillus_subtilis_subsp._subtilis_str._168_SEED_model (yw595/SEED): Glycerolipid and Glycerophospholipid Metabolism in Bacteria
Organism: Bacillus subtilis subsp. subtilis str. 168
3 reactions and 9 genes.

1. Glycerol:NAD+ oxidoreductase (rxn00763), EC 1.1.1.2
   NAD + Glycerol <-> NADH + H+ + D-Glyceraldehyde  (cytosol)
   Genes: (peg.1032) or (peg.1847) or (peg.2704)

2. D-Glyceraldehyde:NAD+ oxidoreductase (rxn01286), EC 1.2.1.3
   H2O + NAD + D-Glyceraldehyde <-> NADH + 2 H+ + Glycerate  (cytosol)
   Genes: (peg.1936) or (peg.3801) or (peg.3888) or (peg.3991) or (peg.735)

3. ATP:(R)-glycerate 3-phosphotransferase (rxn01102), EC 2.7.1.31
   ATP + Glycerate <-> ADP + 3-Phosphoglycerate  (cytosol)
   Genes: peg.4010

Genes: peg.4010, peg.1936, peg.3801, peg.3888, peg.3991, peg.735, peg.1032, peg.1847, peg.2704